De Novo Triacylglycerol Biosynthesis TG(14:1(9Z)/24:1(15Z)/18:1(11Z)) (SMP0154266, PW155935)

Organism: Bos taurus
Category: Metabolite Pathway / Metabolic
Propagated by homology from SMP0020921

Summary:
A triglyceride (TG, triacylglycerol, TAG, or triacylglyceride) is an ester derived from glycerol and three fatty acids. Triglycerides are the main constituents of body fat in humans and other animals, as well as vegetable fat. They are also present in the blood to enable the bidirectional transference of adipose fat and blood glucose from the liver, and are a major component of human skin oils. (Wikipedia) De novo biosynthesis of triglycerides is also known as the phosphatidic acid pathway, and it is mainly associated with the liver and adipose tissue. All membrane-localized enzymes are coloured dark green in the image. First, dihydroxyacetone phosphate (or glycerone phosphate) from glycolysis is used by the cytosolic enzyme glycerol-3-phosphate dehydrogenase [NAD(+)] to synthesize sn-glycerol 3-phosphate. Second, the mitochondrial outer membrane enzyme glycerol-3-phosphate acyltransferase esterifies an acyl-group to the sn-1 position of sn-glycerol 3-phosphate to form 1-acyl-sn-glycerol 3-phosphate (lysophosphatidic acid or LPA). The next three steps are localized to the endoplasmic reticulum membrane. The enzyme 1-acyl-sn-glycerol-3-phosphate acyltransferase converts LPA into phosphatidic acid (1,2-diacyl-sn-glycerol 3-phosphate) by esterifying an acyl-group to the sn-2 position of the glycerol backbone. Next, magnesium-dependent phosphatidate phosphatase catalyzes the conversion of phosphatidic acid into diacylglycerol. Last, the enzyme diacylglycerol O-acyltransferase synthesizes triacylglycerol from diacylglycerol and a fatty acyl-CoA.

Reactions among these elements:
1. Dihydroxyacetone phosphate + NADH => Glycerol 3-phosphate + NAD; catalyst: Glycerol-3-phosphate dehydrogenase [NAD(+)], cytoplasmic (GPD1)
2. Myristoleoyl-CoA + Glycerol 3-phosphate => Coenzyme A + LysoPA(14:1(9Z)/0:0); catalyst: Glycerol-3-phosphate acyltransferase (GNPAT)
3. LysoPA(14:1(9Z)/0:0) + Nervonoyl-CoA => Coenzyme A + PA(14:1(9Z)/24:1(15Z)); catalyst: 1-Acyl-sn-glycerol-3-phosphate acyltransferase (AGPAT1)
4. PA(14:1(9Z)/24:1(15Z)) + Water => DG(14:1(9Z)/24:1(15Z)/0:0) + Phosphate; catalyst: Phosphatidate phosphatase
5. DG(14:1(9Z)/24:1(15Z)/0:0) + cis-Vaccenoyl-CoA => TG(14:1(9Z)/24:1(15Z)/18:1(11Z)) + Coenzyme A; catalyst: Diacylglycerol O-acyltransferase

Proteins:
Glycerol-3-phosphate dehydrogenase [NAD(+)], cytoplasmic (GPD1, Q5EA88)

Metabolites:
cis-Vaccenoyl-CoA; Coenzyme A; DG(14:1(9Z)/24:1(15Z)/0:0); Dihydroxyacetone phosphate; Glycerol 3-phosphate; Hydrogen Ion; LysoPA(14:1(9Z)/0:0); Myristoleoyl-CoA; NAD; NADH; Nervonoyl-CoA; PA(14:1(9Z)/24:1(15Z)); Phosphate; TG(14:1(9Z)/24:1(15Z)/18:1(11Z)); Water

References:
PMID 16305752, PMID 16276094, PMID 11860120, PMID 19393038, PMID 11827942, PMID 12077321